One subsystem of Prevotella ruminicola (ewi-byte/CowmunityModel), a genome-scale metabolic model of an organism or community that the file does not name: 10 reactions and 8 genes.
The model file names no subsystems; reactions are grouped by the subsystem or pathway that their identifiers have in BiGG, VMH, KEGG or MetaCyc, so a group may be only a fragment of its pathway.

reaction | equation | compartment | EC | gene rule | PMID
3 oxopropanoate NADP oxidoreductase CoA malonylating | NADP + CoA + 3-Oxopropanoate <=> NADPH + H+ + Malonyl-CoA | cytosol_0 | 1.2.1.-, 1.2.1.18, 1.2.1.75 | fig|81582.3.peg.635 | -
Malonyl CoA pyruvate carboxytransferase | Pyruvate + Malonyl-CoA <=> Acetyl-CoA + Oxaloacetate | cytosol_0 | 2.1.3.1 | fig|81582.3.peg.209 | -
(S)-2-Methyl-3-oxopropanoyl-CoA:pyruvate carboxyltransferase | Pyruvate + D-methylmalonyl-CoA <=> Oxaloacetate + Propionyl-CoA | cytosol_0 | 2.1.3.1 | fig|81582.3.peg.209 | -
propanoyl CoA phosphate propanoyltransferase | Phosphate + Propionyl-CoA <=> CoA + Propionyl phosphate | cytosol_0 | 2.3.1.-, 2.3.1.222, 2.3.1.8 | fig|81582.3.peg.513 | -
ATP propanoate phosphotransferase | ATP + Propionate <=> ADP + Propionyl phosphate | cytosol_0 | 2.7.2.1, 2.7.2.15 | fig|81582.3.peg.514 | -
Propinol adenylate:CoA ligase (AMP-forming) | Propionyl-CoA + H+ + AMP <=> Propionyladenylate + CoA | cytosol_0 | 6.2.1.1, 6.2.1.17 | - | -
Propanoate:CoA ligase (AMP-forming) | Propionyladenylate + PPi <=> ATP + H+ + Propionate | cytosol_0 | 6.2.1.1, 6.2.1.17 | - | -
propanoyl CoA formate C propanoyltransferase | CoA + 2-Oxobutyrate <=> Formate + Propionyl-CoA | cytosol_0 | 2.3.1.-, 2.3.1.54 | fig|81582.3.peg.1191 | -
S methylmalonyl CoA carboxy lyase propanoyl CoA forming | H+ + D-methylmalonyl-CoA => CO2 + Propionyl-CoA | cytosol_0 | 4.1.1.41, 4.1.1.94, 7.2.4.3 | fig|81582.3.peg.2361 or fig|81582.3.peg.2080 | -
(2S,3R)-3-Hydroxybutane-1,2,3-tricarboxylate hydro-lyase | Methylisocitrate <=> H2O + cis-2-Methylaconitate | cytosol_0 | 4.2.1.99 | fig|81582.3.peg.1859 | -

Subsystem: Propanoate metabolism